UMP biosynthesis I in an organism or community that the file does not name
Subsystem of BL (cumbof/muODE), a genome-scale metabolic model of an organism or community that the file does not name. It holds 8 reactions and 7 genes.

1. hydrogen-carbonate:L-glutamine amido-ligase (ADP-forming, carbamate-phosphorylating) (rxn00414_c0), EC 6.3.5.5
   H2O + 2 ATP + L-Glutamine + H2CO3 -> Phosphate + 2 H+ + 2 ADP + L-Glutamate + Carbamoylphosphate  (cytosol)
   Genes: CP001095_1_738 and CP001095_1_739

2. Carbamoyl-phosphate:L-aspartate carbamoyltransferase (rxn01018_c0), EC 2.1.3.2
   Carbamoylphosphate + L-Aspartate <-> Phosphate + H+ + N-Carbamoyl-L-aspartate  (cytosol)
   Genes: CP001095_1_1484

3. (S)-Dihydroorotate amidohydrolase (rxn01465_c0), EC 3.5.2.3
   H2O + S-Dihydroorotate <-> H+ + N-Carbamoyl-L-aspartate  (cytosol)
   Genes: CP001095_1_1482

4. rxn07456 (rxn07456_c0), EC 6.3.5.5
   2 ATP + NH3 + H2CO3 -> Phosphate + 2 H+ + 2 ADP + Carbamoylphosphate  (cytosol)
   Genes: CP001095_1_738 and CP001095_1_739

5. (S)-dihydroorotate:quinone oxidoreductase (rxn08335_c0), EC 1.3.98.1
   S-Dihydroorotate + Ubiquinone-8 -> Orotate + Ubiquinol-8  (cytosol)

6. Orotidine-5'-phosphate:diphosphate phospho-alpha-D-ribosyl-transferase (rxn01362_c0), EC 2.4.2.10
   PRPP + Orotate -> PPi + H+ + Orotidylic acid  (cytosol)
   Genes: CP001095_1_1478

7. orotidine-5'-phosphate carboxy-lyase (UMP-forming) (rxn00710_c0), EC 4.1.1.23
   H+ + Orotidylic acid -> CO2 + UMP  (cytosol)
   Genes: CP001095_1_1481 or CP001095_1_740

8. 5-fluorouridine monophosphate:diphosphate phospho-alpha-D-ribosyl-transferase (rxn11759_c0), EC 2.4.2.10
   PRPP + 5-FU -> PPi + 5-Fluorouridine monophosphate  (cytosol)
   Genes: CP001095_1_1478